# Cardiolipin Biosynthesis CL(8:0/13:0/16:0/22:0) (SMP0305495)

Organism: Mus musculus
Category: Metabolite Pathway / Metabolic

## Summary
Cardiolipin (CL) is an important component of the inner mitochondrial membrane where it constitutes about 20% of the total lipid composition. It is essential for the optimal function of numerous enzymes that are involved in mitochondrial energy metabolism (Wikipedia). Cardiolipin biosynthesis occurs mainly in the mitochondria, but there also exists an alternative synthesis route for CDP-diacylglycerol that takes place in the endoplasmic reticulum. This second route may supplement this pathway. All membrane-localized enzymes are coloured dark green in the image. First, dihydroxyacetone phosphate (or glycerone phosphate) from glycolysis is used by the cytosolic enzyme glycerol-3-phosphate dehydrogenase [NAD(+)] to synthesize sn-glycerol 3-phosphate. Second, the mitochondrial outer membrane enzyme glycerol-3-phosphate acyltransferase esterifies an acyl-group to the sn-1 position of sn-glycerol 3-phosphate to form 1-acyl-sn-glycerol 3-phosphate (lysophosphatidic acid or LPA). Third, the enzyme 1-acyl-sn-glycerol-3-phosphate acyltransferase converts LPA into phosphatidic acid (PA or 1,2-diacyl-sn-glycerol 3-phosphate) by esterifying an acyl-group to the sn-2 position of the glycerol backbone. PA is then transferred to the inner mitochondrial membrane to continue cardiolipin synthesis. Fourth, magnesium-dependent phosphatidate cytidylyltransferase catalyzes the conversion of PA into CDP-diacylglycerol. Fifth, CDP-diacylglycerol--glycerol-3-phosphate 3-phosphatidyltransferase synthesizes phosphatidylglycerophosphate (PGP). Sixth, phosphatidylglycerophosphatase and protein-tyrosine phosphatase dephosphorylates PGP to form phosphatidylglycerol (PG). Last, cardiolipin synthase catalyzes the synthesis of cardiolipin by transferring a phosphatidyl group from a second CDP-diacylglycerol to PG. It requires a divalent metal cation cofactor.

## Reactions among these elements
1. Dihydroxyacetone phosphate + NADH => Glycerol 3-phosphate + NAD; enzyme: Glycerol-3-phosphate dehydrogenase [NAD(+)], cytoplasmic (Gpd1)
2. Octanoyl-CoA + Glycerol 3-phosphate => Coenzyme A + LysoPA(8:0/0:0); enzyme: Glycerol-3-phosphate acyltransferase (Gpam)
3. LysoPA(8:0/0:0) + Tridecanoyl-CoA => Coenzyme A + PA(8:0/13:0); enzyme: 1-Acyl-sn-glycerol-3-phosphate acyltransferase epsilon

## Proteins
Glycerol-3-phosphate dehydrogenase [NAD(+)], cytoplasmic (Gpd1, P13707); Glycerol-3-phosphate dehydrogenase [NAD(+)], cytoplasmic (Gpd1, Q5DTS5); 1-Acyl-sn-glycerol-3-phosphate acyltransferase epsilon (Agpat5, Q9D1E8); 1-acyl-sn-glycerol-3-phosphate acyltransferase epsilon (Agpat5, Q8CGN6); Phosphatidate cytidylyltransferase 2 (Cds2, Q99L43); Phosphatidate cytidylyltransferase 2 (Cds2, Q6NSU1); CDP-diacylglycerol--glycerol-3-phosphate 3-phosphatidyltransferase, mitochondrial (Pgs1, Q8BHF7); CDP-diacylglycerol--glycerol-3-phosphate 3-phosphatidyltransferase, mitochondrial (Pgs1, Q8R4R7); Phosphatidylglycerophosphatase and protein-tyrosine phosphatase 1 (Ptpmt1, Q66GT5); Phosphatidylglycerophosphatase and protein-tyrosine phosphatase 1 (Ptpmt1, Q9D622); Glycerol-3-phosphate acyltransferase; Cardiolipin synthase

## Genes in the diagram
Gpam, Crls1

## Metabolites
CDP-DG(16:0/22:0); Coenzyme A; Cytidine monophosphate; Cytidine triphosphate; Dihydroxyacetone phosphate; Glycerol 3-phosphate; Hydrogen Ion; LysoPA(8:0/0:0); NAD; NADH; Octanoyl-CoA; PA(8:0/13:0); PG(16:0/16:0); Phosphate; Pyrophosphate; Tridecanoyl-CoA; Water

## References
PMID 3027100, PMID 3755721, PMID 3015943, PMID 1721057, PMID 16682971, PMID 16141072